Photosynthesis in an organism or community that the file does not name
Subsystem of ModelinRefCondition_hpyr (SystemsBioinformatics/cbmpy), a genome-scale metabolic model of an organism or community that the file does not name. It holds 11 reactions.
The model file names no subsystems; reactions are grouped by the subsystem or pathway that their identifiers have in BiGG, VMH, KEGG or MetaCyc, so a group may be only a fragment of its pathway.

- H+ + 0.5 O2 + Nicotinamide adenine dinucleotide phosphate - reduced => H2O + Nicotinamide adenine dinucleotide phosphate in the cytosol. Mehler reaction (EC 1.6.3.2), no gene assigned.
- 2 Ferrocytochrome c6 [thylakoid lumen] + 2 Oxidized ferredoxin [cytosol] + 2 Photon [cytosol] => 2 Ferricytochrome c6 [thylakoid lumen] + 2 Reduced ferredoxin [cytosol]. photosystem I (ferrocytochrome), no gene assigned.
- H+ + Nicotinamide adenine dinucleotide phosphate + 2 Reduced ferredoxin <=> Nicotinamide adenine dinucleotide phosphate - reduced + 2 Oxidized ferredoxin in the cytosol. ferredoxin---NADP+ reductase (EC 1.18.1.2), no gene assigned.
- 2 Plastocyanin(Cu+) [thylakoid lumen] + 2 Oxidized ferredoxin [cytosol] + 2 Photon [cytosol] => 2 Plastocyanin(Cu2+) [thylakoid lumen] + 2 Reduced ferredoxin [cytosol]. photosystem I (plastocyanin), no gene assigned.
- 2 H+ [cytosol] + Plastoquinone [thylakoid lumen] + 2 Reduced ferredoxin [cytosol] => Plastoquinol [thylakoid lumen] + 2 Oxidized ferredoxin [cytosol]. Cyclic Electron Flow, no gene assigned.
- Plastoquinol + 0.5 O2 => Plastoquinone + H2O in the thylakoid lumen. cytochrome oxidase bd (plastocianine-8_ 2 protons) (lumen), no gene assigned.
- 2 H+ [cytosol] + Plastoquinone [thylakoid lumen] + H2O [thylakoid lumen] + 2 Photon [cytosol] => 2 H+ [thylakoid lumen] + Plastoquinol [thylakoid lumen] + 0.5 O2 [thylakoid lumen]. photosystem II, no gene assigned.
- 2 H+ [cytosol] + Plastoquinol [thylakoid lumen] + 2 Plastocyanin(Cu2+) [thylakoid lumen] => 4 H+ [thylakoid lumen] + Plastoquinone [thylakoid lumen] + 2 Plastocyanin(Cu+) [thylakoid lumen]. cytochrome b6/f complex, no gene assigned.
- 4 H+ [cytosol] + 2 Plastocyanin(Cu+) [thylakoid lumen] + 0.5 O2 [thylakoid lumen] => 2 H+ [thylakoid lumen] + 2 Plastocyanin(Cu2+) [thylakoid lumen] + H2O [thylakoid lumen]. cytochrome c oxidase, synechocystis (2 protons), no gene assigned.
- 2 H+ [cytosol] + 2 Ferricytochrome c6 [thylakoid lumen] + Plastoquinol [thylakoid lumen] => 4 H+ [thylakoid lumen] + 2 Ferrocytochrome c6 [thylakoid lumen] + Plastoquinone [thylakoid lumen]. cytochrome b6/f complex, no gene assigned.
- 4 H+ [cytosol] + 2 Ferrocytochrome c6 [thylakoid lumen] + 0.5 O2 [thylakoid lumen] => 2 H+ [thylakoid lumen] + 2 Ferricytochrome c6 [thylakoid lumen] + H2O [thylakoid lumen]. cytochrome c oxidase, synechocystis (2 protons), no gene assigned.